Lu2021-Genome scale metabolic models for yeast species of clade Pichiaceae (rpazuki/Organisms-Of-Interest): AGE-RAGE signaling pathway in diabetic complications
Organism: an organism or community that the file does not name
16 reactions and 1 gene.

reaction | equation | compartment | EC | gene rule | PMID
PI 4,5-P2 phospholipase C (1-16:0, 2-16:1), cytoplasm | H2O + 1-phosphatidyl-1D-myo-inositol 4,5-bisphosphate (1-16:0, 2-16:1) -> H+ + diglyceride (1-16:0, 2-16:1) + 1D-myo-inositol 1,4,5-trisphosphate | cytoplasm | 3.1.4.11 | YPL268W | 17382260
PI 4,5-P2 phospholipase C (1-16:1, 2-16:1), cytoplasm | H2O + 1-phosphatidyl-1D-myo-inositol 4,5-bisphosphate (1-16:1, 2-16:1) -> H+ + 1D-myo-inositol 1,4,5-trisphosphate + diglyceride (1-16:1, 2-16:1) | cytoplasm | 3.1.4.11 | YPL268W | 17382260
PI 4,5-P2 phospholipase C (1-18:0, 2-16:1), cytoplasm | H2O + 1-phosphatidyl-1D-myo-inositol 4,5-bisphosphate (1-18:0, 2-16:1) -> H+ + 1D-myo-inositol 1,4,5-trisphosphate + diglyceride (1-18:0, 2-16:1) | cytoplasm | 3.1.4.11 | YPL268W | 17382260
PI 4,5-P2 phospholipase C (1-18:1, 2-16:1), cytoplasm | H2O + 1-phosphatidyl-1D-myo-inositol 4,5-bisphosphate (1-18:1, 2-16:1) -> H+ + 1D-myo-inositol 1,4,5-trisphosphate + diglyceride (1-18:1, 2-16:1) | cytoplasm | 3.1.4.11 | YPL268W | 17382260
PI 4,5-P2 phospholipase C (1-16:0, 2-18:1), cytoplasm | H2O + 1-phosphatidyl-1D-myo-inositol 4,5-bisphosphate (1-16:0, 2-18:1) -> H+ + 1D-myo-inositol 1,4,5-trisphosphate + diglyceride (1-16:0, 2-18:1) | cytoplasm | 3.1.4.11 | YPL268W | 17382260
PI 4,5-P2 phospholipase C (1-16:1, 2-18:1), cytoplasm | H2O + 1-phosphatidyl-1D-myo-inositol 4,5-bisphosphate (1-16:1, 2-18:1) -> H+ + 1D-myo-inositol 1,4,5-trisphosphate + diglyceride (1-16:1, 2-18:1) | cytoplasm | 3.1.4.11 | YPL268W | 17382260
PI 4,5-P2 phospholipase C (1-18:0, 2-18:1), cytoplasm | H2O + 1-phosphatidyl-1D-myo-inositol 4,5-bisphosphate (1-18:0, 2-18:1) -> H+ + 1D-myo-inositol 1,4,5-trisphosphate + diglyceride (1-18:0, 2-18:1) | cytoplasm | 3.1.4.11 | YPL268W | 17382260
PI 4,5-P2 phospholipase C (1-18:1, 2-18:1), cytoplasm | H2O + 1-phosphatidyl-1D-myo-inositol 4,5-bisphosphate (1-18:1, 2-18:1) -> H+ + 1D-myo-inositol 1,4,5-trisphosphate + diglyceride (1-18:1, 2-18:1) | cytoplasm | 3.1.4.11 | YPL268W | 17382260
PI 4,5-P2 phospholipase C (1-16:0, 2-16:1), nucleus | H2O + 1-phosphatidyl-1D-myo-inositol 4,5-bisphosphate (1-16:0, 2-16:1) -> 1D-myo-inositol 1,4,5-trisphosphate + H+ + diglyceride (1-16:0, 2-16:1) | nucleus | 3.1.4.11 | YPL268W | 17382260
PI 4,5-P2 phospholipase C (1-16:1, 2-16:1), nucleus | H2O + 1-phosphatidyl-1D-myo-inositol 4,5-bisphosphate (1-16:1, 2-16:1) -> 1D-myo-inositol 1,4,5-trisphosphate + H+ + diglyceride (1-16:1, 2-16:1) | nucleus | 3.1.4.11 | YPL268W | 17382260
PI 4,5-P2 phospholipase C (1-18:0, 2-16:1), nucleus | H2O + 1-phosphatidyl-1D-myo-inositol 4,5-bisphosphate (1-18:0, 2-16:1) -> 1D-myo-inositol 1,4,5-trisphosphate + H+ + diglyceride (1-18:0, 2-16:1) | nucleus | 3.1.4.11 | YPL268W | 17382260
PI 4,5-P2 phospholipase C (1-18:1, 2-16:1), nucleus | H2O + 1-phosphatidyl-1D-myo-inositol 4,5-bisphosphate (1-18:1, 2-16:1) -> 1D-myo-inositol 1,4,5-trisphosphate + H+ + diglyceride (1-18:1, 2-16:1) | nucleus | 3.1.4.11 | YPL268W | 17382260
PI 4,5-P2 phospholipase C (1-16:0, 2-18:1), nucleus | H2O + 1-phosphatidyl-1D-myo-inositol 4,5-bisphosphate (1-16:0, 2-18:1) -> 1D-myo-inositol 1,4,5-trisphosphate + H+ + diglyceride (1-16:0, 2-18:1) | nucleus | 3.1.4.11 | YPL268W | 17382260
PI 4,5-P2 phospholipase C (1-16:1, 2-18:1), nucleus | H2O + 1-phosphatidyl-1D-myo-inositol 4,5-bisphosphate (1-16:1, 2-18:1) -> 1D-myo-inositol 1,4,5-trisphosphate + H+ + diglyceride (1-16:1, 2-18:1) | nucleus | 3.1.4.11 | YPL268W | 17382260
PI 4,5-P2 phospholipase C (1-18:0, 2-18:1), nucleus | H2O + 1-phosphatidyl-1D-myo-inositol 4,5-bisphosphate (1-18:0, 2-18:1) -> 1D-myo-inositol 1,4,5-trisphosphate + H+ + diglyceride (1-18:0, 2-18:1) | nucleus | 3.1.4.11 | YPL268W | 17382260
PI 4,5-P2 phospholipase C (1-18:1, 2-18:1), nucleus | H2O + 1-phosphatidyl-1D-myo-inositol 4,5-bisphosphate (1-18:1, 2-18:1) -> 1D-myo-inositol 1,4,5-trisphosphate + H+ + diglyceride (1-18:1, 2-18:1) | nucleus | 3.1.4.11 | YPL268W | 17382260